Fatty Acid Metabolism in an organism or community that the file does not name
Subsystem of CS_bin_19_pep (JianfengLiu1/Biohydrogen_GEMs_iMeta), a genome-scale metabolic model of an organism or community that the file does not name. It holds 8 reactions and 1 gene.
The model file names no subsystems; reactions are grouped by the subsystem or pathway that their identifiers have in BiGG, VMH, KEGG or MetaCyc, so a group may be only a fragment of its pathway.

1. Stearoyl CoA desaturase  n C180CoA   n C181CoA, EC 1.14.19.1
   H+ + Nicotinamide adenine dinucleotide phosphate - reduced + O2 + Stearoyl-CoA (n-C18:0CoA) => 2 H2O + Nicotinamide adenine dinucleotide phosphate + Octadecenoyl-CoA (n-C18:1CoA)  (cytosol)

2. Linoleoyl-CoA hydrolase (18:2(9Z,12Z)), EC 3.1.2.2
   H2O + Linoleic coenzyme A => Coenzyme A + H+ + Linoleic acid (all cis C18:2) n-6  (cytosol)

3. Fatty acid  CoA ligase  tetradecenoate, EC 6.2.1.3
   ATP + Coenzyme A + Tetradecenoate (n-C14:1) => AMP + Diphosphate + Tetradecenoyl-CoA (n-C14:1CoA)  (cytosol)
   Genes: CS_bin_19_GM001552

4. Acyl CoA dehydrogenase  cis tetradec 7 enoyl CoA
   Flavin adenine dinucleotide oxidized + Tetradecenoyl-CoA (n-C14:1CoA) <=> Flavin adenine dinucleotide reduced + Trans cis tetradeca 2 7 dienoyl CoA  (cytosol)

5. Fatty acid synthase  n C160, EC 2.3.1.85
   3 H+ + Malonyl CoA + 2 Nicotinamide adenine dinucleotide phosphate - reduced + Tetradecanoate (n-C14:0) => CO2 + Coenzyme A + H2O + Hexadecanoate (n-C16:0) + 2 Nicotinamide adenine dinucleotide phosphate  (cytosol)

6. Fatty acid synthase  n C181
   4 H+ + Hexadecanoate (n-C16:0) + Malonyl CoA + 3 Nicotinamide adenine dinucleotide phosphate - reduced + O2 => CO2 + Coenzyme A + 3 H2O + 3 Nicotinamide adenine dinucleotide phosphate + Octadecenoate (n-C18:1)  (cytosol)

7. Long-Chain-Fatty-Acid Coenzyme A Ligase
   ATP + Coenzyme A + Dodecanoate (n-C12:0) => AMP + Dodecanoyl-CoA (n-C12:0CoA) + Diphosphate  (cytosol)
   Genes: CS_bin_19_GM001552

8. Palmitoyl Coenzyme A Hydrolase
   H2O + Vaccenyl coenzyme A => Coenzyme A + H+ + Vaccenic acid  (cytosol)